One subsystem of AGORA2 Staphylococcus aureus M0102, a genome-scale metabolic model of Staphylococcus aureus M0102, version 2.01: 12 reactions and 9 genes.

- 5-amino-1-(5-phospho-D-ribosyl)imidazole + H2O => 4-Amino-5-hydroxymethyl-2-methylpyrimidine + glycolaldehyde + 0.5 O2 + phosphate in the cytosol. 4-amino-5-hydroxymethyl-2-methylpyrimidine synthetase, no gene assigned. MetaNetX MNXR80464.
- 4-Amino-5-hydroxymethyl-2-methylpyrimidine + ATP => 4-Amino-2-methyl-5-phosphomethylpyrimidine + ADP + H+ in the cytosol. hydroxymethylpyrimidine kinase (ATP) (EC 2.7.1.49), encoded by SWO_RS13675. MetaNetX MNXR2985.
- 4-Amino-2-methyl-5-phosphomethylpyrimidine + ATP => 2-Methyl-4-amino-5-hydroxymethylpyrimidine diphosphate + ADP in the cytosol. phosphomethylpyrimidine kinase (EC 2.7.4.7), encoded by 1157010.3.1908_18.peg. MetaNetX MNXR69768.
- 2-Methyl-4-amino-5-hydroxymethylpyrimidine diphosphate + 4-Methyl-5-(2-phosphoethyl)-thiazole + H+ => Diphosphate + Thiamin monophosphate in the cytosol. thiamine-phosphate diphosphorylase (EC 2.5.1.3), encoded by SWO_RS13665. MetaNetX MNXR55960.
- H2O + Thiamin monophosphate => phosphate + Thiamin in the cytosol. Thiamin Phosphatase (EC 3.1.3.1, 3.1.3.100, 3.1.3.2), no gene assigned. KEGG R02135; MetaNetX MNXR104823.
- ATP + Thiamin => AMP + H+ + Thiamine diphosphate in the cytosol. Thiamin Pyrophosphokinase (Ec 2.7.6.2), encoded by SWO_RS09335. KEGG R00619; MetaNetX MNXR104886.
- H2O + Thiamin => 4-Amino-5-hydroxymethyl-2-methylpyrimidine + 4-Methyl-5-(2-hydroxyethyl)-thiazole + H+ in the cytosol. thiaminase (EC 3.5.99.2), encoded by SWO_RS13680. MetaNetX MNXR5106.
- 4-Methyl-5-(2-hydroxyethyl)-thiazole + ATP => 4-Methyl-5-(2-phosphoethyl)-thiazole + ADP + H+ in the cytosol. hydroxyethylthiazole kinase (EC 2.7.1.50), encoded by SWO_RS13670. MetaNetX MNXR2946.
- 2-Methyl-4-amino-5-hydroxymethylpyrimidine diphosphate + 4-Methyl-5-[2-(phosphonooxy)ethyl]-1,3-thiazole-2-carboxylate + 2 H+ <=> CO2 + Diphosphate + Thiamin monophosphate in the cytosol. Thiamine-phosphate diphosphorylase, encoded by 1157010.3.1906_5.peg.
- 5-amino-1-(5-phospho-D-ribosyl)imidazole + H2O + NAD+ => 4-Amino-2-methyl-5-phosphomethylpyrimidine + 2 Formate + 3 H+ + NADH in the cytosol. 4-amino-2-methyl-5-phosphomethylpyrimidine synthetase, no gene assigned. MetaNetX MNXR68362.
- Adenylyl-[ThiS protein] + S-sulfanylcysteine-[IscS protein] + NADPH <=> AMP + HS-[IscS protein] + NADP+ + Thiocarboxy-[ThiS protein] in the cytosol. tRNA uracil 4-sulfurtransferase, encoded by 1157010.3.1551_21.peg.
- ATP + L-cysteine + 1-deoxy-D-xylulose 5-phosphate + L-tyrosine => 4-Hydroxy-benzyl alcohol + 4-Methyl-5-(2-phosphoethyl)-thiazole + L-alanine + AMP + CO2 + H2O + H+ + Diphosphate in the cytosol. thiazole phosphate synthesis, encoded by unknown genes and SWO_RS11290 and unknown gene. MetaNetX MNXR69971.

Genes: SWO_RS13670, SWO_RS13675, 1157010.3.1908_18.peg, 1157010.3.1551_21.peg, SWO_RS11290, SWO_RS09335, SWO_RS13680, SWO_RS13665, 1157010.3.1906_5.peg

Subsystem: Thiamine metabolism